Pantothenate and CoA biosynthesis in Clostridium acetobutylicum ATCC 824
Subsystem of Ca_iYZ766_16-Jun-2014 (riyeyan/iCac-F1ATPase), a genome-scale metabolic model of Clostridium acetobutylicum ATCC 824. It holds 11 reactions and 9 genes.

reaction | equation | compartment | EC | gene rule | PMID
R 2 3 Dihydroxy 3 methylbutanoate NADP oxidoreductase isomerizing | 2-Acetolactate + H+ + NADPH → (R)-2,3-dihydroxy-3-methylbutanoic acid + NADP+ | cytoplasm | 1.1.1.86 | CAC0091 | -
Dihydroxy Acid Dehydratase | (R)-2,3-dihydroxy-3-methylbutanoic acid → 3-Methyl-2-oxobutanoic acid + H2O | cytoplasm | 4.2.1.9 | CAC3170 or CAC3604 | -
3 Methyl 2 Oxobutanoate Hydroxymethyltransferase | 3-Methyl-2-oxobutanoic acid + H2O + 5,10-Methylenetetrahydrofolate → 2-Dehydropantoate + Tetrahydrofolate | cytoplasm | 2.1.2.11 | CAC2914 | -
2 Dehydropantoate formaldehyde lyase 3 methyl 2 oxobutanoate forming | 2-Dehydropantoate → 3-Methyl-2-oxobutanoic acid + Formaldehyde | cytoplasm | 2.1.2.11 | CAC2914 | -
2 Dehydropantoate 2 Reductase | 2-Dehydropantoate + H+ + NADPH → NADP+ + (R)-Pantoate | cytoplasm | 1.1.1.169 | CAC2937 | -
Pantothenate Kinase | ATP + Pantothenate → D-4'-Phosphopantothenate + ADP | cytoplasm | 2.7.1.33 | CAC3200 | -
Phosphopantothenate Cysteine Ligase | D-4'-Phosphopantothenate + ATP + L-Cysteine → (R)-4'-Phosphopantothenoyl-L-cysteine + AMP + H+ + Diphosphate | cytoplasm | 6.3.2.5 | CAC1720 | -
Phosphopantothenoylcysteine Decarboxylase | (R)-4'-Phosphopantothenoyl-L-cysteine + H+ → CO2 + Pantetheine 4'-phosphate | cytoplasm | 4.1.1.36 | CAC1720 | -
Pantetheine Phosphate Adenylyltransferase | ATP + Pantetheine 4'-phosphate ⇌ Dephospho-CoA + Diphosphate | cytoplasm | 2.7.7.3 | CAC1738 | -
Dephospho CoA Kinase | ATP + Dephospho-CoA → ADP + Coenzyme A + H+ | cytoplasm | 2.7.1.24 | CAC1099 | -
Phosphopantothenate Cysteine Ligase | D-4'-Phosphopantothenate + CTP + L-Cysteine → (R)-4'-Phosphopantothenoyl-L-cysteine + CMP + Diphosphate | cytoplasm | 6.3.2.5 | CAC1720 | -

Genes: CAC3170, CAC3604, CAC1099, CAC2914, CAC2937, CAC0091, CAC3200, CAC1720, CAC1738